L-isoleucine degradation II in an organism or community that the file does not name
Subsystem of Leptolyngbya_sp.O-77 (paromita98/RECONSTRUCTION-OF-GENOME-SCALE-METABOLIC-MODEL), a genome-scale metabolic model of an organism or community that the file does not name. It holds 21 reactions and 2 genes.

1. Ethanol:NAD+ oxidoreductase, EC 1.1.1.1
   NAD + Ethanol <=> H+ + NADH + Acetaldehyde  (cytosol)
   Genes: NZ_AP017367_1_4647411_4644808

2. Glycerol:NAD+ oxidoreductase, EC 1.1.1.1
   NAD + Glycerol <=> H+ + NADH + D-Glyceraldehyde  (cytosol)
   Genes: NZ_AP017367_1_4647411_4644808

3. L-Leucine:2-oxoglutarate aminotransferase, EC 2.6.1.42
   2-Oxoglutarate + L-Leucine <=> L-Glutamate + 4MOP  (cytosol)
   Genes: NZ_AP017367_1_1129919_1129038

4. L-Valine:2-oxoglutarate aminotransferase, EC 2.6.1.42
   2-Oxoglutarate + L-Valine <=> L-Glutamate + 3-Methyl-2-oxobutanoate  (cytosol)
   Genes: NZ_AP017367_1_1129919_1129038

5. L-Isoleucine:2-oxoglutarate aminotransferase, EC 2.6.1.42
   2-Oxoglutarate + L-Isoleucine <=> L-Glutamate + 3MOP  (cytosol)
   Genes: NZ_AP017367_1_1129919_1129038

6. (3S)-3-Methyl-2-oxopentanoate carboxy-lyase, EC 4.1.1.72
   H+ + 3MOP => CO2 + 2-Methylbutanal  (cytosol)

7. Retinol:NAD+ oxidoreductase, EC 1.1.1.1
   NAD + Retinol <=> H+ + NADH + Retinal  (cytosol)
   Genes: NZ_AP017367_1_4647411_4644808

8. Propane-1,3-diol:NAD+ 1-oxidoreductase, EC 1.1.1.1
   H+ + NADH + Propanal <=> NAD + Optal  (cytosol)
   Genes: NZ_AP017367_1_4647411_4644808

9. Phenylethylalcohol:NAD+ oxidoreductase, EC 1.1.1.1
   NAD + 2-phenylethanol <=> H+ + NADH + alpha-Tolualdehyde  (cytosol)
   Genes: NZ_AP017367_1_4647411_4644808

10. 4-Hydroxyphenylethanol:NAD+ oxidoreductase, EC 1.1.1.1
   NAD + Tyrosol <=> H+ + NADH + 4-Hydroxyphenylacetaldehyde  (cytosol)
   Genes: NZ_AP017367_1_4647411_4644808

11. rxn03282, EC 1.1.1.1
   NAD + 5beta-Cholestane-3alpha,7alpha,26-triol <=> H+ + NADH + 3alpha,7alpha-Dihydroxy-5beta-cholestan-26-al  (cytosol)
   Genes: NZ_AP017367_1_4647411_4644808

12. 3,4-Dihydroxyphenylethyleneglycol:NAD+ oxidoreductase, EC 1.1.1.1
   NAD + 3,4-Dihydroxyphenylethyleneglycol <=> H+ + NADH + 3,4-Dihydroxymandelaldehyde  (cytosol)
   Genes: NZ_AP017367_1_4647411_4644808

13. 3-Methylbutanol:NAD(P) oxidoreductase, EC 1.1.1.1
   NAD + Isoamyl alcohol <=> H+ + NADH + 3-Methylbutanal  (cytosol)
   Genes: NZ_AP017367_1_4647411_4644808

14. 1-hydroxymethylnaphthalene:NAD+ oxidoreductase, EC 1.1.1.1
   NAD + 1-Naphthalenemethanol <=> H+ + NADH + 1-Naphthaldehyde  (cytosol)
   Genes: NZ_AP017367_1_4647411_4644808

15. (2-naphthyl)methanol:NAD+ oxidoreductase, EC 1.1.1.1
   NAD + (2-Naphthyl)methanol <=> H+ + NADH + 2-Naphthaldehyde  (cytosol)
   Genes: NZ_AP017367_1_4647411_4644808

16. Trichloroethanol:NAD+ oxidoreductase, EC 1.1.1.1
   H+ + NADH + Chloral hydrate => H2O + NAD + Trichloroethanol  (cytosol)
   Genes: NZ_AP017367_1_4647411_4644808

17. alcophosphamide:NAD+ oxidoreductase, EC 1.1.1.1
   H+ + NADH + Aldophosphamide <=> NAD + Alcophosphamide  (cytosol)
   Genes: NZ_AP017367_1_4647411_4644808

18. 2-phenyl-1,3-propanediol monocarbamate:NAD+ oxidoreductase, EC 1.1.1.1
   NAD + 2-Phenyl-1,3-propanediol monocarbamate <=> H+ + NADH + 3-Carbamoyl-2-phenylpropionaldehyde  (cytosol)
   Genes: NZ_AP017367_1_4647411_4644808

19. 4-hydroxy-5-phenyltetrahydro-1,3-oxazin-2-one:NAD+ oxidoreductase, EC 1.1.1.1
   NAD + 4-Hydroxy-5-phenyltetrahydro-1,3-oxazin-2-one <=> H+ + NADH + 5-Phenyl-1,3-oxazinane-2,4-dione  (cytosol)
   Genes: NZ_AP017367_1_4647411_4644808

20. trans-3-Chloro-2-propene-1-ol:NAD+ oxidoreductase, EC 1.1.1.1
   NAD + trans-3-Chloro-2-propene-1-ol <=> H+ + NADH + 3-Chloroallyl aldehyde  (cytosol)
   Genes: NZ_AP017367_1_4647411_4644808

21. cis-3-Chloro-2-propene-1-ol:NAD+ oxidoreductase, EC 1.1.1.1
   NAD + cis-3-Chloro-2-propene-1-ol <=> H+ + NADH + cis-3-Chloroallyl aldehyde  (cytosol)
   Genes: NZ_AP017367_1_4647411_4644808

Genes: NZ_AP017367_1_4647411_4644808, NZ_AP017367_1_1129919_1129038